Generated by homology with MetaCyc database (JunGeng/Microbiota-D3): iso-bile acids biosynthesis I
Organism: Eggerthella lenta DSM 2243
4 reactions and 2 genes.

- lithocholate + NAD+ <=> 3-dehydrolithocholate + NADH + H+ in the system. lithocholate 3alpha-dehydrogenase (EC 1.1.1.52), encoded by LUA64_RS11120 [WP_009306474.1]. Rhea 19588; KEGG R04139.
- 3-dehydrolithocholate + NADH + H+ => isolithocholate + NAD+ in the system. 3-oxo-lithocholate 3beta-dehydrogenase (EC 1.1.1.391), encoded by LUA64_RS00935 [WP_015759877.1].
- deoxycholate + NAD+ <=> 3-dehydrodeoxycholate + NADH + H+ in the system. deoxycholate 3alpha-dehydrogenase (EC 1.1.1.52), encoded by LUA64_RS11120 [WP_009306474.1].
- 3-dehydrodeoxycholate + NADH + H+ => isodeoxycholate + NAD+ in the system. 3-oxo-deoxycholate 3beta-dehydrogenase (EC 1.1.1.391), encoded by LUA64_RS00935 [WP_015759877.1].